Polyketide sugar unit biosynthesis in Bacillus cereus (strain ATCC 14579 / DSM 31)
Subsystem of Path2Models BMID000000140291, a genome-scale metabolic model of Bacillus cereus (strain ATCC 14579 / DSM 31). It holds 4 reactions and 9 genes.
The model assigns no subsystems; reactions are grouped by the KEGG pathway of their KEGG reaction, so a group may be only a fragment of its pathway. Arrows are two-way because the pipeline did not curate directions.

- H(+) + dTDP-4-dehydro-6-deoxy-L-mannose(2-) + NADPH <-> NADP(+) + dTDP-6-deoxy-beta-L-mannose in the intracellular. dTDP-6-deoxy-L-talose:NADP+ 4-oxidoreductase (EC 1.1.1.133, 1.1.1.134), encoded by BC1215 or MetaCyc_GJEU_1215_MONOMER.
- dTDP-4-dehydro-6-deoxy-L-mannose(2-) <-> dTDP-4-dehydro-6-deoxy-alpha-D-glucose in the intracellular. dTDP-4-dehydro-6-deoxy-D-glucose 3,5-epimerase (EC 5.1.3.13), encoded by BC1213 or MetaCyc_GJEU_1213_MONOMER.
- H2O + dTDP-4-dehydro-6-deoxy-alpha-D-glucose <-> dTDP-alpha-D-glucose in the intracellular. dTDPglucose 4,6-hydro-lyase (EC 4.2.1.46), encoded by BC1214 or MetaCyc_GJEU_1214_MONOMER or MetaCyc_GJEU_2530_MONOMER.
- H(+) + diphosphate(3-) + dTDP-alpha-D-glucose <-> H(+) + dTTP(3-) + alpha-D-glucose 1-phosphate(2-) in the intracellular. dTTP:alpha-D-glucose-1-phosphate thymidylyltransferase (EC 2.7.7.24, 2.7.7.33), encoded by BC1212 or MetaCyc_GJEU_1212_MONOMER.

Genes: BC1215, MetaCyc_GJEU_1215_MONOMER, BC1213, MetaCyc_GJEU_1213_MONOMER, BC1214, MetaCyc_GJEU_1214_MONOMER, MetaCyc_GJEU_2530_MONOMER, BC1212, MetaCyc_GJEU_1212_MONOMER